Histidine metabolism in Anaerolinea thermophila (strain DSM 14523 / JCM 11388 / NBRC 100420 / UNI-1)
Subsystem of Path2Models BMID000000140949, a genome-scale metabolic model of Anaerolinea thermophila (strain DSM 14523 / JCM 11388 / NBRC 100420 / UNI-1). It holds 17 reactions and 26 genes.
The model assigns no subsystems; reactions are grouped by the KEGG pathway of their KEGG reaction, so a group may be only a fragment of its pathway. Arrows are two-way because the pipeline did not curate directions.

- H(+) + H2O + 4-Imidazolone-5-propanoate ⇌ H(+) + N-formimidoyl-L-glutamate(1-) in the intracellular. 4-imidazolone-5-propanoate amidohydrolase (EC 3.5.2.7), encoded by ANT_24850 or MetaCyc_GH0F_2533_MONOMER. KEGG R02288.
- L-glutamate + 5-formimidoyltetrahydrofolate(2-) ⇌ N-formimidoyl-L-glutamate(1-) + (6S)-5,6,7,8-tetrahydrofolate in the intracellular. 5-Formiminotetrahydrofolate:L-glutamate N-formiminotransferase (EC 2.1.2.5, 4.3.1.4), encoded by ANT_11210 or MetaCyc_GH0F_1140_MONOMER. KEGG R02287.
- H2O + N-formimidoyl-L-glutamate(1-) ⇌ formamide + L-glutamate in the intracellular. N-Formimino-L-glutamate formiminohydrolase (EC 3.5.3.8), encoded by ANT_11210. KEGG R02285.
- 3-(imidazol-4-yl)-2-oxopropyl phosphate(2-) + L-glutamate ⇌ L-histidinol phosphate(1-) + 2-oxoglutarate in the intracellular. 5-Amino-2-oxopentanoate:2-oxoglutarate aminotransferase (EC 2.6.1.9), encoded by ANT_23740 or MetaCyc_GH0F_2418_MONOMER. KEGG R03243.
- H(+) + H2O + 4-oxoglutaramate ⇌ H(+) + NH4(+) + 2-oxoglutarate in the intracellular. R00270, no gene assigned. KEGG R00270.
- NH4(+) + trans-urocanate ⇌ L-histidine zwitterion in the intracellular. L-histidine ammonia-lyase (urocanate-forming) (EC 4.3.1.3), encoded by ANT_18510 or MetaCyc_GH0F_1886_MONOMER. KEGG R01168.
- H2O + L-histidinal + NAD(+) ⇌ 2 H(+) + NADH(2-) + L-histidine zwitterion in the intracellular. L-histidinal:NAD+ oxidoreductase (EC 1.1.1.23), encoded by ANT_23750 or MetaCyc_GH0F_2419_MONOMER. KEGG R01163.
- H(+) + NADH(2-) + L-histidinal ⇌ L-histidinol(1+) + NAD(+) in the intracellular. L-Histidinol:NAD+ oxidoreductase (EC 1.1.1.23), encoded by ANT_23750 or MetaCyc_GH0F_2419_MONOMER. KEGG R03012.
- L-histidinol(1+) + phosphate ⇌ L-histidinol phosphate(1-) + H2O in the intracellular. L-Histidinol-phosphate phosphohydrolase (EC 3.1.3.15), encoded by MetaCyc_GH0F_2417_MONOMER. KEGG R03013.
- H(+) + D-erythro-1-(imidazol-4-yl)glycerol 3-phosphate(2-) + 5-amino-1-(5-phospho-D-ribosyl)imidazole-4-carboxamide(2-) + L-glutamate ⇌ 5-[(5-phospho-1-deoxy-D-ribulos-1-ylimino)methylamino]-1-(5-phospho-D-ribosyl)imidazole-4-carboxamide + L-glutamine zwitterion in the intracellular. R04558 (EC 2.4.2.-, 4.1.3.-), encoded by ANT_23700 or ANT_23720 or MetaCyc_GH0F_2414_MONOMER or MetaCyc_GH0F_2416_MONOMER. KEGG R04558.
- 1-(5-phospho-D-ribosyl)-5-[(5-phospho-D-ribosylamino)methylideneamino]imidazole-4-carboxamide(4-) ⇌ 5-[(5-phospho-1-deoxy-D-ribulos-1-ylimino)methylamino]-1-(5-phospho-D-ribosyl)imidazole-4-carboxamide in the intracellular. N-(5'-Phospho-D-ribosylformimino)-5-amino-1- (5''-phospho-D-ribosyl)-4-imidazolecarboxamide ketol-isomerase (EC 5.3.1.16), encoded by ANT_23710 or MetaCyc_GH0F_2415_MONOMER. KEGG R04640.
- H(+) + 4-Imidazolone-5-propanoate ⇌ H(+) + H2O + trans-urocanate in the intracellular. 4,5-Dihydro-4-oxo-5-imidazolepropanoate hydro-lyase (EC 4.2.1.49), encoded by ANT_31720 or MetaCyc_GH0F_3230_MONOMER. KEGG R02914.
- ATP + 5-phosphoribosyl diphosphate ⇌ diphosphate(3-) + 1-(5-phospho-D-ribosyl)-ATP in the intracellular. 1-(5-phospho-D-ribosyl)-ATP:diphosphate phospho-alpha-D-ribosyl-transferase (EC 2.4.2.17), encoded by ANT_23760 or MetaCyc_GH0F_2420_MONOMER. KEGG R01071.
- H(+) + diphosphate(3-) + 1-(5-phosphoribosyl)-5'-AMP ⇌ 1-(5-phospho-D-ribosyl)-ATP + H2O in the intracellular. Phosphoribosyl-ATP pyrophosphohydrolase (EC 3.6.1.31), encoded by ANT_23680 or ANT_23690 or MetaCyc_GH0F_2412_MONOMER. KEGG R04035.
- 3-(imidazol-4-yl)-2-oxopropyl phosphate(2-) + H2O ⇌ D-erythro-1-(imidazol-4-yl)glycerol 3-phosphate(2-) in the intracellular. D-erythro-1-(Imidazol-4-yl)glycerol 3-phosphate hydro-lyase (EC 4.2.1.19), encoded by ANT_23730 or MetaCyc_GH0F_2417_MONOMER. KEGG R03457.
- 1-(5-phospho-D-ribosyl)-5-[(5-phospho-D-ribosylamino)methylideneamino]imidazole-4-carboxamide(4-) ⇌ 1-(5-phosphoribosyl)-5'-AMP + H2O in the intracellular. 1-(5-phospho-D-ribosyl)-AMP 1,6-hydrolase (EC 3.5.4.19), encoded by ANT_23690 or MetaCyc_GH0F_2413_MONOMER. KEGG R04037.
- H(+) + H2O + 4-Imidazolone-5-propanoate ⇌ H(+) + formyl-isoglutamine in the intracellular. R04282, no gene assigned. KEGG R04282.